Organism: Saccharomyces cerevisiae
Category: Metabolic

Summary
The biosynthesis of cardiolipin (CL) begins in the endoplasmic reticulum. Glycerone phosphate interacts with an NADPH resulting in the release of NADP and glycerol 3-phosphate. Glycerol 3-phosphate reacts with glycerol-3-phosphate O-acyltransferase resulting in the release of 1-acyl-sn-glycerol 3-phosphate (lysophosphatidic acid or LysoPA). The resulting compound reacts with an acyl-CoA via lysophosphatidate acyltransferase, resulting in the release of a phosphatidic acid (PA or 1,2-diacyl-sn-glycerol 3-phosphate). Phosphatidic acid is transported to the mitochondrial outer membrane. Once in, it gets transported into the mitochondrial inner membrane. The phosphatidic acid reacts with cytidine triphosphate through a phosphatidate cytidyltransferase resulting in the release of a CDP-diacylglycerol (CDP-DG). The resulting compound reacts with a glycerol 3-phosphate through a CDP-diacylglycerol-glycerol-3-phosphate 3-phosphatidyltransferase resulting in the release of cytidine monophosphate and phosphatidylglycerophosphate (PGP). PGP reacts with phosphatidylglycerophosphatase GEP4 resulting in the release of phosphatidylglycerol (PG). PG reacts with a CDP-DG through a cardiolipin synthase resulting in the release of CL and cytidine monophosphate. Cardiolipin remodelling begins with the removal of an acyl chain to form 1-monolysocardiolipin (1-MLCL) via the lipase Cld1p. This is followed by the enzyme Taz1p transferring an acyl chain from a phospholipid (e.g. phosphatidylcholine) to reform cardiolipin.

Proteins
Glycerol-3-phosphate O-acyltransferase 2 (GPT2, P36148); Glycerol-3-phosphate O-acyltransferase 1 (SCT1, P32784); acyl-CoA:lyso-phospholipid acyltransferase (ALE1, Q08548); Probable 1-acyl-sn-glycerol-3-phosphate acyltransferase (SLC1, P33333); Lipase 4 (TGL4, P36165); Lysophosphatidic acid:oleoyl-CoA acyltransferase 1 (LOA1, Q06508); Lipase 5 (TGL5, Q12043); CDP-diacylglycerol--glycerol-3-phosphate 3-phosphatidyltransferase (PGS1, P25578); Phosphatidate cytidylyltransferase, mitochondrial (TAM41, P53230); Phosphatidylglycerophosphatase GEP4, mitochondrial (GEP4, P38812); Protein UPS1, mitochondrial (UPS1, Q05776); Mitochondrial distribution and morphology protein 34 (MDM34, P53083); Phosphatidate cytidylyltransferase (CDS1, P38221); Mitochondrial distribution and morphology protein 35 (MDM35, O60200); Maintenance of mitochondrial morphology protein 1 (MMM1, P41800); Mitochondrial distribution and morphology protein 10 (MDM10, P18409); Mitochondrial distribution and morphology protein 12 (MDM12, Q92328); Cardiolipin synthase (CMP-forming) (CRD1, Q07560); lipase Cldp1 (CENPK1137D_3078, N1P9W4); transacylase Taz1p (CENPK1137D_1833, N1NWI7)

Metabolites
(2E)-Hexadecenoyl-CoA; 1-MLCL(0:0/16:0/16:0/16:0); 1-palmitoylglycerol 3-phosphate; 2-MLCL(16:0/16:0/16:0/0:0); CDP-DG(14:0/18:1(9Z)); CDP-DG(18:1(11Z)/20:1(11Z)); CL(14:0/18:1(9Z)/18:1(11Z)/20:1(11Z)); Coenzyme A; Cytidine monophosphate; Cytidine triphosphate; Glycerol 3-phosphate; Glycerone phosphate; Hydrogen Ion; NADP; NADPH; PA(14:0/18:1(9Z)); PG(14:0/18:1(9Z)); PGP(14:0/18:1(9Z)); Palmityl-CoA; Phosphate; Pyrophosphate; Water

Reactions and transport
1. Hydrogen Ion + Glycerone phosphate + NADPH => NADP + Glycerol 3-phosphate
2. (2E)-Hexadecenoyl-CoA + Glycerol 3-phosphate => Coenzyme A + 1-palmitoylglycerol 3-phosphate; catalysed by Glycerol-3-phosphate O-acyltransferase (GPT2, SCT1)
3. Palmityl-CoA + 1-palmitoylglycerol 3-phosphate => Coenzyme A + PA(14:0/18:1(9Z)); catalysed by oleoyl-CoA: lysophosphatidate acyltransferase (LOA1, ALE1, TGL4, SLC1, TGL5)
4. Transport: PA(14:0/18:1(9Z)) [Mitochondrial Outer Membrane] => PA(14:0/18:1(9Z)) [Inner Membrane]; transporter: Ups1/Mdm35p heterodimer (UPS1, MDM35)
5. Transport: PA(14:0/18:1(9Z)) [Endoplasmic Reticulum] => PA(14:0/18:1(9Z)) [Mitochondrial Outer Membrane]; transporter: ERMES COMPLEX (MMM1, MDM12, MDM10, MDM34)
6. Cytidine triphosphate + Hydrogen Ion + PA(14:0/18:1(9Z)) => CDP-DG(14:0/18:1(9Z)) + Pyrophosphate; catalysed by Phosphatidate cytidylyltransferase (CDS1, TAM41); EC 2.7.7.41
7. CDP-DG(14:0/18:1(9Z)) + Glycerol 3-phosphate => Cytidine monophosphate + Hydrogen Ion + PGP(14:0/18:1(9Z)); catalysed by CDP-diacylglycerol--glycerol-3-phosphate 3-phosphatidyltransferase (PGS1); EC 2.7.8.5
8. Water + PGP(14:0/18:1(9Z)) => PG(14:0/18:1(9Z)) + Phosphate; catalysed by Phosphatidylglycerophosphatase GEP4, mitochondrial (GEP4); EC 3.1.3.27
9. PG(14:0/18:1(9Z)) + CDP-DG(18:1(11Z)/20:1(11Z)) => Cytidine monophosphate + Hydrogen Ion + CL(14:0/18:1(9Z)/18:1(11Z)/20:1(11Z)); catalysed by Cardiolipin synthase (CMP-forming) (CRD1); EC 2.7.8.41
10. CL(14:0/18:1(9Z)/18:1(11Z)/20:1(11Z)) => CL(14:0/18:1(9Z)/18:1(11Z)/20:1(11Z)) (the change is not specified)
11. CL(14:0/18:1(9Z)/18:1(11Z)/20:1(11Z)) => 1-MLCL(0:0/16:0/16:0/16:0); catalysed by lipase Cldp1 (CENPK1137D_3078)
12. 1-MLCL(0:0/16:0/16:0/16:0) => 2-MLCL(16:0/16:0/16:0/0:0)
13. 2-MLCL(16:0/16:0/16:0/0:0) => 2-MLCL(16:0/16:0/16:0/0:0) (the change is not specified)
14. 2-MLCL(16:0/16:0/16:0/0:0) => CL(14:0/18:1(9Z)/18:1(11Z)/20:1(11Z)); catalysed by transacylase Taz1p (CENPK1137D_1833)

Pathway: Cardiolipin Biosynthesis CL(14:0/18:1(9Z)/18:1(11Z)/20:1(11Z)) (SMP0008435, PW009293)